Exchange and demand reactions in an organism or community that the file does not name
Subsystem of l_rhamnosus_GG (BioSystemsUM/lab_models), a genome-scale metabolic model of an organism or community that the file does not name. It holds 137 reactions.

Boundary reactions, extracellular, leaves the system: D-Tagatose; Deoxyadenosine; D-Glycerate 2-phosphate; Oxalate; L-Malate; D-Ribose; D 4 Hydroxy 2 oxoglutarate; Hydroquinone; Deoxyguanosine; Arbutin; N-Acetylmuramate; 5-Deoxy-D-glucuronate; D-Alanine; D-Mannitol; Glycolaldehyde; Succinate; Formate; Fumarate; Phenylacetic acid; Melibiose; R Acetoin; Deoxyuridine; 3-Phospho-D-glyceroyl phosphate; Hydrogen cyanide; (S)-2-Aminobutanoate; Acetaldehyde; Reduced glutathione; Isomaltose; CO2; Salicin; (S)-1-Pyrroline-5-carboxylate; (2R,4S)-2-methyl-2,3,3,4-tetrahydroxytetrahydrofuran; Hydrogen sulfide; L-Rhamnose; D-Glutamate; Lactose; Galactitol; Deoxycytidine; D-Mannose; Diphosphate; D-Lactate; Ascorbate; Thymidine; Putrescine; Thiosulfate; L Sorbose; Dihydroxyacetone; Xanthine; Guanine; Beta-D-fructose; Sucrose; Beta D-Galactose; Beta-D-Glucose; Xylitol; N-Acetyl-D-glucosamine; L-Lactaldehyde; Deoxyinosine; 3-Phospho-D-glycerate; 2-Deoxy-5-keto-D-gluconic acid; D-Sorbitol; Orotate; D-Glucuronate; 3-Keto-beta-D-galactose; D-Alanyl-D-alanine; Diacetyl; L Cystine; Trehalose; Methylglyoxal; Glycerol; Maltose; L-Lactate; Bicarbonate; Benzaldehyde; 6-Deoxy-L-galactose; Hypoxanthine; Fe2+; L Ornithine; D-Mannonate; D Gluconate; L-Fuculose; Myo-Inositol; 2-(Hydroxymethyl)phenol; D-Fructuronate; NMN; O2; Ethanol; D-Aspartate; 2 Hydroxybutyrate; Alpha D galactose; 2-Deoxy-5-keto-D-gluconic acid 6-phosphate; Citrate; D-Glutamine; Cellobiose; Chitobiose.

Boundary reactions, extracellular, both ways: Uracil; Thymine; L-Proline; Glycine; L-Lysine; L-Glutamine; L-Isoleucine; Cob(I)alamin; Octadecenoate (n-C18:1); H2O; L-Glutamate; Acetate; Folate; L-Histidine; H+; L-Asparagine; L-Tryptophan; Pyridoxal; Hexadecenoic acid; Riboflavin; L-Arginine; Phosphate; L-Threonine; Octadecanoate (n-C18:0); L-Leucine; Alpha D-glucose; L-Alanine; Tetradecanoic acid; L-Cysteine; Ammonium; (R)-Pantothenate; Thiamin; Hexadecanoate (n-C16:0); L-Serine; Biotin; L-Aspartate; L-Methionine; Nicotinate; L-Phenylalanine; L-Valine; Adenine; L-Tyrosine.

Boundary reactions, cytoplasm, leaves the system: e-Biomass.